KBase model GCF_001641285.1: Valine, leucine and isoleucine biosynthesis
Organism: Dyella thiooxydans
9 reactions and 7 genes.
The model file names no subsystems; reactions are grouped by the subsystem or pathway that their identifiers have in BiGG, VMH, KEGG or MetaCyc, so a group may be only a fragment of its pathway.

1. acetyl-CoA:3-methyl-2-oxobutanoate C-acetyltransferase (thioester-hydrolysing, carboxymethyl-forming) (rxn00902_c0), EC 2.3.3.13, 4.1.3.12
   H2O + Acetyl-CoA + 3-Methyl-2-oxobutanoate -> CoA + H+ + 2-Isopropylmalate  (cytosol)
   Genes: ATSB10_RS15240

2. 2-Isopropylmalate hydro-lyase (rxn02789_c0), EC 4.2.1.33
   2-Isopropylmalate <-> H2O + 2-Isopropylmaleate  (cytosol)
   Genes: ATSB10_RS15225 or ATSB10_RS15230 or (ATSB10_RS15230 and ATSB10_RS15225)

3. 3-Isopropylmalate hydro-lyase (rxn02811_c0), EC 4.2.1.33
   3-Isopropylmalate <-> H2O + 2-Isopropylmaleate  (cytosol)
   Genes: ATSB10_RS15225 or ATSB10_RS15230 or (ATSB10_RS15230 and ATSB10_RS15225)

4. (S)-2-Aceto-2-hydroxybutanoate:NADP+ oxidoreductase (isomerizing) (rxn03436_c0), EC 1.1.1.86, 5.4.99.3
   2-Aceto-2-hydroxybutanoate <-> (R)-3-Hydroxy-3-methyl-2-oxopentanoate  (cytosol)
   Genes: ATSB10_RS15210

5. (R)-2,3-Dihydroxy-3-methylpentanoate:NADP+ oxidoreductase (isomerizing) (rxn03435_c0), EC 1.1.1.86
   NADP + 2,3-Dihydroxy-3-methylvalerate <-> NADPH + H+ + (R)-3-Hydroxy-3-methyl-2-oxopentanoate  (cytosol)
   Genes: ATSB10_RS15210

6. 3-Isopropylmalate:NAD+ oxidoreductase (rxn03062_c0), EC 1.1.1.85
   NAD + 3-Isopropylmalate <-> NADH + H+ + 2-isopropyl-3-oxosuccinate  (cytosol)
   Genes: ATSB10_RS15220

7. L-Isoleucine:NAD+ oxidoreductase(deaminating) (rxn01573_c0), EC 1.4.1.9
   H2O + NAD + L-Isoleucine <-> NADH + NH3 + H+ + 3MOP  (cytosol)
   Genes: ATSB10_RS07370

8. (R)-2,3-Dihydroxy-3-methylpentanoate hydro-lyase (rxn03437_c0), EC 4.2.1.9
   2,3-Dihydroxy-3-methylvalerate -> H2O + 3MOP  (cytosol)
   Genes: ATSB10_RS15215

9. (R)-2,3-Dihydroxy-3-methylbutanoate:NADP+ oxidoreductase (isomerizing) (rxn03068_c0), EC 1.1.1.86
   NADP + 2,3-Dihydroxy-isovalerate <-> NADPH + H+ + 2-Oxo-3-hydroxyisovalerate  (cytosol)
   Genes: ATSB10_RS15210

Genes: ATSB10_RS15240, ATSB10_RS15210, ATSB10_RS15225, ATSB10_RS15230, ATSB10_RS15220, ATSB10_RS07370, ATSB10_RS15215